One subsystem of output_orthofinder_from_CFT073 (PaulineGHG/aucomana), a genome-scale metabolic model of an organism or community that the file does not name: 5 reactions and 5 genes.

1. 5-methyltetrahydrofolate--homocysteine methyltransferase
   L-homocysteine + a 5-methyltetrahydrofolate => L-methionine + a tetrahydrofolate  (cytosol)
   Genes: LF82_1323

2. Glycine cleavage system H protein
   glycine + a tetrahydrofolate + NAD+ <=> a 5,10-methylenetetrahydrofolate + ammonium + CO2 + NADH  (cytosol)
   Genes: LF82_0819

3. Serine hydroxymethyltransferase
   L-serine + a tetrahydrofolate <=> a 5,10-methylenetetrahydrofolate + glycine + H2O  (cytosol)
   Genes: LF82_0891

4. Thymidylate synthase
   a 5,10-methylenetetrahydrofolate + dUMP => dTMP + a 7,8-dihydrofolate  (cytosol)
   Genes: LF82_2267

5. Dihydrofolate reductase
   a 7,8-dihydrofolate + NADPH + H+ => a tetrahydrofolate + NADP+  (cytosol)
   Genes: LF82_0721

Subsystem: N10-formyl-tetrahydrofolate biosynthesis